Pathway: Metabolic pathways - Bacteroides fragilis YCH46 (part 2 of 6)
KEGG pathway bfr01100
Organism: Bacteroides fragilis YCH46 (Prokaryotes > Bacteria > Bacteroidota > Bacteroides)
Derived from the reference map by orthology, which does not show that the pathway is active here.

[De novo pyrimidine biosynthesis, glutamine (+ PRPP) => UMP (module M00051, complete in this genome)]
1) L-Glutamine <=> Carbamoyl phosphate. 2 ATP + L-Glutamine + HCO3- + H2O <=> 2 ADP + Orthophosphate + L-Glutamate + Carbamoyl phosphate (R00575, EC 6.3.5.5). Catalysed by carbamoyl-phosphate synthase large subunit: BF2635, BF4035; carbamoyl-phosphate synthase small subunit: BF2636.
2) Carbamoyl phosphate <=> N-Carbamoyl-L-aspartate. Carbamoyl phosphate + L-Aspartate <=> Orthophosphate + N-Carbamoyl-L-aspartate (R01397, EC 2.1.3.2). Catalysed by aspartate carbamoyltransferase catalytic subunit: BF2208; aspartate carbamoyltransferase regulatory subunit: BF2207.
3) N-Carbamoyl-L-aspartate <=> (S)-Dihydroorotate. (S)-Dihydroorotate + H2O <=> N-Carbamoyl-L-aspartate (R01993, EC 3.5.2.3). Catalysed by dihydroorotase: BF3129.
4) (S)-Dihydroorotate <=> Orotate. (S)-Dihydroorotate + Fumarate <=> Orotate + Succinate (R01867, EC 1.3.98.1). Catalysed by dihydroorotate dehydrogenase (fumarate): BF2950. Alternatively: (S)-Dihydroorotate + Quinone <=> Orotate + Hydroquinone (R01868, EC 1.3.5.2). Catalysed by dihydroorotate dehydrogenase: BF2161. Alternatively: (S)-Dihydroorotate + NAD+ <=> Orotate + H+ + NADH (R01869, EC 1.3.1.14). Catalysed by dihydroorotate dehydrogenase electron transfer subunit: BF2399; dihydroorotate dehydrogenase (NAD+) catalytic subunit: BF2400.
5) Orotate + 5-Phospho-alpha-D-ribose 1-diphosphate <=> Orotidine 5'-phosphate. Orotidine 5'-phosphate + Diphosphate <=> Orotate + 5-Phospho-alpha-D-ribose 1-diphosphate (R01870, EC 2.4.2.10). Catalysed by orotate phosphoribosyltransferase: BF0510.
6) Orotidine 5'-phosphate <=> UMP. Orotidine 5'-phosphate <=> UMP + CO2 (R00965, EC 4.1.1.23). Catalysed by orotidine-5'-phosphate decarboxylase: BF0909.

[Deoxyribonucleotide biosynthesis, ADP/GDP/CDP/UDP => dATP/dGTP/dCTP/dUTP (module M00053, complete in this genome)]
1) ADP <=> dADP. dADP + Thioredoxin disulfide + H2O <=> Thioredoxin + ADP (R02017, EC 1.17.4.1). Catalysed by ribonucleoside-diphosphate reductase alpha chain: BF2693, BF3827; ribonucleoside-diphosphate reductase beta chain: nrdF (BF2694).
2) dADP <=> dATP. ATP + dADP <=> ADP + dATP (R01137, EC 2.7.4.6). Catalysed by nucleoside-diphosphate kinase: ndk (BF3960).
3) New starting compound: GDP <=> dGDP. dGDP + Thioredoxin disulfide + H2O <=> GDP + Thioredoxin (R02019, EC 1.17.4.1). Catalysed by ribonucleoside-diphosphate reductase alpha chain: BF2693, BF3827; ribonucleoside-diphosphate reductase beta chain: nrdF.
4) dGDP <=> dGTP. ATP + dGDP <=> ADP + dGTP (R01857, EC 2.7.4.6). Catalysed by nucleoside-diphosphate kinase: ndk.
5) New starting compound: CDP <=> dCDP. dCDP + Thioredoxin disulfide + H2O <=> Thioredoxin + CDP (R02024, EC 1.17.4.1). Catalysed by ribonucleoside-diphosphate reductase alpha chain: BF2693, BF3827; ribonucleoside-diphosphate reductase beta chain: nrdF.
6) dCDP <=> dCTP. ATP + dCDP <=> ADP + dCTP (R02326, EC 2.7.4.6). Catalysed by nucleoside-diphosphate kinase: ndk.
7) New starting compound: UDP <=> dUDP. dUDP + Thioredoxin disulfide + H2O <=> Thioredoxin + UDP (R02018, EC 1.17.4.1). Catalysed by ribonucleoside-diphosphate reductase alpha chain: BF2693, BF3827; ribonucleoside-diphosphate reductase beta chain: nrdF.
8) dUDP <=> dUTP. ATP + dUDP <=> ADP + dUTP (R02331, EC 2.7.4.6). Catalysed by nucleoside-diphosphate kinase: ndk.

[Gluconeogenesis, oxaloacetate => fructose-6P (module M00003, complete in this genome)]
1) Oxaloacetate <=> Phosphoenolpyruvate. ATP + Oxaloacetate <=> ADP + Phosphoenolpyruvate + CO2 (R00341, EC 4.1.1.49). Catalysed by phosphoenolpyruvate carboxykinase (ATP): BF4446.
2) Phosphoenolpyruvate <=> 2-Phospho-D-glycerate. Reaction R00658 (BF1188), as in step 9 of module M00001.
3) 2-Phospho-D-glycerate <=> 3-Phospho-D-glycerate. Reaction R01518 (BF3252, BF0292, BF0609), as in step 8 of module M00001.
4) 3-Phospho-D-glycerate <=> 3-Phospho-D-glyceroyl phosphate. Reaction R01512 (BF3269), as in step 7 of module M00001.
5) 3-Phospho-D-glyceroyl phosphate <=> D-Glyceraldehyde 3-phosphate. Reaction R01061 (BF0967), as in step 6 of module M00001.
6) D-Glyceraldehyde 3-phosphate <=> Glycerone phosphate. Reaction R01015 (BF3956), as in step 5 of module M00001.
7) Glycerone phosphate + D-Glyceraldehyde 3-phosphate <=> D-Fructose 1,6-bisphosphate. Reaction R01068 (BF3299, BF3251), as in step 4 of module M00001.
8) D-Fructose 1,6-bisphosphate <=> D-Fructose 6-phosphate. D-Fructose 1,6-bisphosphate + H2O <=> D-Fructose 6-phosphate + Orthophosphate (R00762, EC 3.1.3.11). Catalysed by fructose-1,6-bisphosphatase III: BF1819.

[PreQ1 biosynthesis, GTP => 7-Aminomethyl-7-deazaguanine (module M00988, complete in this genome)]
1) GTP <=> Formamidopyrimidine nucleoside triphosphate. Reaction R00428 (BF3954), as in step 1 of module M00126.
2) Formamidopyrimidine nucleoside triphosphate <=> 2,5-Diaminopyrimidine nucleoside triphosphate. Reaction R05046 (BF3954), as in step 2 of module M00126.
3) 2,5-Diaminopyrimidine nucleoside triphosphate <=> 2,5-Diamino-6-(5'-triphosphoryl-3',4'-trihydroxy-2'-oxopentyl)-amino-4-oxopyrimidine. Reaction R05048 (BF3954), as in step 3 of module M00126.
4) 2,5-Diamino-6-(5'-triphosphoryl-3',4'-trihydroxy-2'-oxopentyl)-amino-4-oxopyrimidine <=> 7,8-Dihydroneopterin 3'-triphosphate. Reaction R04639 (BF3954), as in step 4 of module M00126.
5) 7,8-Dihydroneopterin 3'-triphosphate <=> 6-Carboxy-5,6,7,8-tetrahydropterin. 7,8-Dihydroneopterin 3'-triphosphate + H2O <=> 6-Carboxy-5,6,7,8-tetrahydropterin + Acetaldehyde + Triphosphate (R09959, EC 4.1.2.50). Catalysed by 6-pyruvoyltetrahydropterin/6-carboxytetrahydropterin synthase: BF3596.
6) 6-Carboxy-5,6,7,8-tetrahydropterin <=> 7-Carboxy-7-carbaguanine. 6-Carboxy-5,6,7,8-tetrahydropterin <=> 7-Carboxy-7-carbaguanine + Ammonia (R10002, EC 4.3.99.3). Catalysed by 7-carboxy-7-deazaguanine synthase: BF3595.
7) 7-Carboxy-7-carbaguanine <=> 7-Cyano-7-carbaguanine. 2 ATP + Ammonia + 7-Carboxy-7-carbaguanine <=> 2 AMP + 2 Diphosphate + 7-Cyano-7-carbaguanine (R09978, EC 6.3.4.20). Catalysed by 7-cyano-7-deazaguanine synthase: BF1465.
8) 7-Cyano-7-carbaguanine <=> 7-Aminomethyl-7-carbaguanine. 7-Aminomethyl-7-carbaguanine + 2 NADP+ <=> 7-Cyano-7-carbaguanine + 2 NADPH + 2 H+ (R07605, EC 1.7.1.13). Catalysed by 7-cyano-7-deazaguanine reductase: BF1466.

[Tryptophan biosynthesis, chorismate => tryptophan (module M00023, complete in this genome)]
1) Chorismate <=> Anthranilate. Chorismate + Ammonia <=> Anthranilate + Pyruvate + H2O (R00985, EC 4.1.3.27). Catalysed by anthranilate synthase component I: BF2651; anthranilate synthase component II: BF2652. Alternatively: Chorismate + L-Glutamine <=> Anthranilate + Pyruvate + L-Glutamate (R00986, EC 4.1.3.27). Catalysed by anthranilate synthase component I: BF2651; anthranilate synthase component II: BF2652.
2) Anthranilate <=> N-(5-Phospho-D-ribosyl)anthranilate. N-(5-Phospho-D-ribosyl)anthranilate + Diphosphate <=> Anthranilate + 5-Phospho-alpha-D-ribose 1-diphosphate (R01073, EC 2.4.2.18). Catalysed by anthranilate phosphoribosyltransferase: BF2653.
3) N-(5-Phospho-D-ribosyl)anthranilate <=> 1-(2-Carboxyphenylamino)-1-deoxy-D-ribulose 5-phosphate (R03509, EC 5.3.1.24). Catalysed by phosphoribosylanthranilate isomerase: BF2655.
4) 1-(2-Carboxyphenylamino)-1-deoxy-D-ribulose 5-phosphate <=> Indoleglycerol phosphate. 1-(2-Carboxyphenylamino)-1-deoxy-D-ribulose 5-phosphate <=> Indoleglycerol phosphate + CO2 + H2O (R03508, EC 4.1.1.48). Catalysed by indole-3-glycerol phosphate synthase: BF2654.
5) Indoleglycerol phosphate <=> L-Tryptophan. L-Serine + Indoleglycerol phosphate <=> L-Tryptophan + D-Glyceraldehyde 3-phosphate + H2O (R02722, EC 4.2.1.20). Catalysed by tryptophan synthase alpha chain: BF2656; tryptophan synthase beta chain: BF2650; tryptophan synthase beta chain: BF1242.

[Guanine ribonucleotide biosynthesis, IMP => GDP,GTP (module M00050, complete in this genome)]
1) IMP <=> Xanthosine 5'-phosphate. IMP + NAD+ + H2O <=> Xanthosine 5'-phosphate + NADH + H+ (R01130, EC 1.1.1.205). Catalysed by IMP dehydrogenase: inosine 5-monophosphate dehydrogenase (BF3536), inosine-5'-monophosphate dehydrogenase (BF4075).
2) Xanthosine 5'-phosphate <=> GMP. ATP + Xanthosine 5'-phosphate + Ammonia <=> AMP + Diphosphate + GMP (R01230, EC 6.3.5.2). Catalysed by GMP synthase (glutamine-hydrolysing): guaA (BF0969). Alternatively: ATP + Xanthosine 5'-phosphate + L-Glutamine + H2O <=> AMP + Diphosphate + GMP + L-Glutamate (R01231, EC 6.3.5.2). Catalysed by GMP synthase (glutamine-hydrolysing): guaA.
3) GMP <=> GDP. ATP + GMP <=> ADP + GDP (R00332, EC 2.7.4.8). Catalysed by guanylate kinase: gmk (BF3707).
4) GDP <=> GTP. ATP + GDP <=> ADP + GTP (R00330, EC 2.7.4.6). Catalysed by nucleoside-diphosphate kinase: ndk.

[Pyrimidine ribonucleotide biosynthesis, UMP => UDP/UTP,CDP/CTP (module M00052, complete in this genome)]
1) UMP <=> UDP. ATP + UMP <=> ADP + UDP (R00158, EC 2.7.4.22). Catalysed by uridylate kinase: BF0697.
2) UDP <=> UTP. ATP + UDP <=> ADP + UTP (R00156, EC 2.7.4.6). Catalysed by nucleoside-diphosphate kinase: ndk.
3) UTP <=> CTP. ATP + UTP + Ammonia <=> ADP + Orthophosphate + CTP (R00571, EC 6.3.4.2). Catalysed by CTP synthase: BF2602. Alternatively: ATP + UTP + L-Glutamine + H2O <=> ADP + Orthophosphate + CTP + L-Glutamate (R00573, EC 6.3.4.2). Catalysed by CTP synthase: BF2602.
4) CTP <=> CDP. ATP + CDP <=> ADP + CTP (R00570, EC 2.7.4.6). Catalysed by nucleoside-diphosphate kinase: ndk.

[NAD biosynthesis, aspartate => quinolinate => NAD (module M00115, complete in this genome)]
1) L-Aspartate <=> Iminoaspartate. L-Aspartate + Oxygen <=> Iminoaspartate + Hydrogen peroxide (R00481, EC 1.4.3.16). Catalysed by L-aspartate oxidase: BF0022.
2) Iminoaspartate <=> Quinolinate. Quinolinate + 2 H2O + Orthophosphate <=> Iminoaspartate + Glycerone phosphate (R04292, EC 2.5.1.72). Catalysed by quinolinate synthase: BF4590.
3) Quinolinate <=> Nicotinate D-ribonucleotide. Nicotinate D-ribonucleotide + Diphosphate + CO2 <=> Quinolinate + 5-Phospho-alpha-D-ribose 1-diphosphate (R03348, EC 2.4.2.19). Catalysed by nicotinate-nucleotide pyrophosphorylase (carboxylating): BF1469.
4) Nicotinate D-ribonucleotide <=> Deamino-NAD+. ATP + Nicotinate D-ribonucleotide <=> Diphosphate + Deamino-NAD+ (R03005, EC 2.7.7.18). Catalysed by nicotinate-nucleotide adenylyltransferase: BF3708.
5) Deamino-NAD+ <=> NAD+. ATP + Deamino-NAD+ + L-Glutamine + H2O <=> AMP + Diphosphate + NAD+ + L-Glutamate (R00257, EC 6.3.5.1). Catalysed by NAD+ synthase (glutamine-hydrolysing): BF3182.

[Pantothenate biosynthesis, valine/L-aspartate => pantothenate (module M00119, complete in this genome)]
1) L-Valine <=> 3-Methyl-2-oxobutanoic acid. Reaction R01214 (BF3997), as in step 5 of module M00019.
2) 3-Methyl-2-oxobutanoic acid <=> 2-Dehydropantoate. 5,10-Methylenetetrahydrofolate + 3-Methyl-2-oxobutanoic acid + H2O <=> Tetrahydrofolate + 2-Dehydropantoate (R01226, EC 2.1.2.11). Catalysed by 3-methyl-2-oxobutanoate hydroxymethyltransferase: BF2163.
3) 2-Dehydropantoate <=> (R)-Pantoate. (R)-Pantoate + NADP+ <=> 2-Dehydropantoate + NADPH + H+ (R02472, EC 1.1.1.169). Catalysed by 2-dehydropantoate 2-reductase: BF4580.
4) New starting compound: L-Aspartate <=> beta-Alanine. L-Aspartate <=> beta-Alanine + CO2 (R00489, EC 4.1.1.11, 4.1.1.15). Catalysed by aspartate 1-decarboxylase: BF1004; glutamate decarboxylase: BF0454.
5) (R)-Pantoate + beta-Alanine <=> Pantothenate. ATP + (R)-Pantoate + beta-Alanine <=> AMP + Diphosphate + Pantothenate (R02473, EC 6.3.2.1). Catalysed by pantoate--beta-alanine ligase: BF1003.

[Coenzyme A biosynthesis, pantothenate => CoA (module M00120, complete in this genome)]
1) Pantothenate <=> D-4'-Phosphopantothenate. ATP + Pantothenate <=> ADP + D-4'-Phosphopantothenate (R03018, EC 2.7.1.33). Catalysed by type III pantothenate kinase: BF1072.
2) D-4'-Phosphopantothenate <=> (R)-4'-Phosphopantothenoyl-L-cysteine. CTP + D-4'-Phosphopantothenate + L-Cysteine <=> CMP + Diphosphate + (R)-4'-Phosphopantothenoyl-L-cysteine (R04231, EC 6.3.2.5). Catalysed by phosphopantothenoylcysteine decarboxylase / phosphopantothenate---cysteine ligase: BF2979.
3) (R)-4'-Phosphopantothenoyl-L-cysteine <=> Pantetheine 4'-phosphate. (R)-4'-Phosphopantothenoyl-L-cysteine <=> Pantetheine 4'-phosphate + CO2 (R03269, EC 4.1.1.36). Catalysed by phosphopantothenoylcysteine decarboxylase / phosphopantothenate---cysteine ligase: BF2979.
4) Pantetheine 4'-phosphate <=> Dephospho-CoA. ATP + Pantetheine 4'-phosphate <=> Diphosphate + Dephospho-CoA (R03035, EC 2.7.7.3). Catalysed by pantetheine-phosphate adenylyltransferase: BF4546.
5) Dephospho-CoA <=> CoA. ATP + Dephospho-CoA <=> ADP + CoA (R00130, EC 2.7.1.24). Catalysed by dephospho-CoA kinase: BF1202.

[Biotin biosynthesis, pimeloyl-ACP/CoA => biotin (module M00123, complete in this genome)]
1) Pimeloyl-[acyl-carrier protein] <=> 8-Amino-7-oxononanoate. Pimeloyl-[acyl-carrier protein] + L-Alanine <=> 8-Amino-7-oxononanoate + Acyl-carrier protein + CO2 (R10124, EC 2.3.1.47). Catalysed by 8-amino-7-oxononanoate synthase: BF1602.
2) New starting compound: Pimeloyl-CoA <=> 8-Amino-7-oxononanoate. Pimeloyl-CoA + L-Alanine <=> 8-Amino-7-oxononanoate + CoA + CO2 (R03210, EC 2.3.1.47). Catalysed by 8-amino-7-oxononanoate synthase: BF1602.
3) 8-Amino-7-oxononanoate <=> 7,8-Diaminononanoate. S-Adenosyl-L-methionine + 8-Amino-7-oxononanoate <=> S-Adenosyl-4-methylthio-2-oxobutanoate + 7,8-Diaminononanoate (R03231, EC 2.6.1.62). Catalysed by adenosylmethionine---8-amino-7-oxononanoate aminotransferase: BF1603.
4) 7,8-Diaminononanoate <=> Dethiobiotin. ATP + 7,8-Diaminononanoate + CO2 <=> ADP + Orthophosphate + Dethiobiotin (R03182, EC 6.3.3.3). Catalysed by dethiobiotin synthetase: BF1600.
5) Dethiobiotin <=> Biotin. Dethiobiotin + Sulfur donor + 2 S-Adenosyl-L-methionine + 2 e- + 2 H+ <=> Biotin + 2 L-Methionine + 2 5'-Deoxyadenosine (R01078, EC 2.8.1.6). Catalysed by biotin synthase: BF3893.

[Adenine ribonucleotide biosynthesis, IMP => ADP,ATP (module M00049, complete in this genome)]
1) IMP <=> N6-(1,2-Dicarboxyethyl)-AMP. GTP + IMP + L-Aspartate <=> GDP + Orthophosphate + N6-(1,2-Dicarboxyethyl)-AMP (R01135, EC 6.3.4.4). Catalysed by adenylosuccinate synthase: adenylosuccinate synthetase (BF3421).
2) N6-(1,2-Dicarboxyethyl)-AMP <=> AMP. N6-(1,2-Dicarboxyethyl)-AMP <=> Fumarate + AMP (R01083, EC 4.3.2.2). Catalysed by adenylosuccinate lyase: adenylosuccinate lyase (BF4018).
3) AMP <=> ADP. ATP + AMP <=> 2 ADP (R00127, EC 2.7.4.3). Catalysed by adenylate kinase: adk (BF1120).
4) ADP <=> ATP. ATP + NDP <=> ADP + Nucleoside triphosphate (R00331, EC 2.7.4.6). Catalysed by nucleoside-diphosphate kinase: ndk.

[CMP-KDO biosynthesis, ribulose-5P => CMP-KDO (module M00063, complete in this genome)]
1) D-Ribulose 5-phosphate <=> D-Arabinose 5-phosphate. D-Arabinose 5-phosphate <=> D-Ribulose 5-phosphate (R01530, EC 5.3.1.13). Catalysed by arabinose-5-phosphate isomerase: BF0172.
2) D-Arabinose 5-phosphate <=> 3-Deoxy-D-manno-octulosonate 8-phosphate. 3-Deoxy-D-manno-octulosonate 8-phosphate + Orthophosphate <=> Phosphoenolpyruvate + D-Arabinose 5-phosphate + H2O (R03254, EC 2.5.1.55). Catalysed by 2-dehydro-3-deoxyphosphooctonate aldolase (KDO 8-P synthase): BF1019.
3) 3-Deoxy-D-manno-octulosonate 8-phosphate <=> 3-Deoxy-D-manno-octulosonate. 3-Deoxy-D-manno-octulosonate 8-phosphate + H2O <=> 3-Deoxy-D-manno-octulosonate + Orthophosphate (R03350, EC 3.1.3.45). Catalysed by 3-deoxy-D-manno-octulosonate 8-phosphate phosphatase (KDO 8-P phosphatase): BF3282.
4) 3-Deoxy-D-manno-octulosonate <=> CMP-3-deoxy-D-manno-octulosonate. CTP + 3-Deoxy-D-manno-octulosonate <=> Diphosphate + CMP-3-deoxy-D-manno-octulosonate (R03351, EC 2.7.7.38). Catalysed by 3-deoxy-manno-octulosonate cytidylyltransferase (CMP-KDO synthetase): BF2223.

[C1-unit interconversion, prokaryotes (module M00140, complete in this genome)]
1) Tetrahydrofolate <=> 5,10-Methylenetetrahydrofolate. 5,10-Methylenetetrahydrofolate + Glycine + H2O <=> Tetrahydrofolate + L-Serine (R00945, EC 2.1.2.1). Catalysed by glycine hydroxymethyltransferase: BF2204.
2) 5,10-Methylenetetrahydrofolate <=> 5,10-Methenyltetrahydrofolate. 5,10-Methylenetetrahydrofolate + NADP+ <=> 5,10-Methenyltetrahydrofolate + NADPH (R01220, EC 1.5.1.5). Catalysed by methylenetetrahydrofolate dehydrogenase (NADP+) / methenyltetrahydrofolate cyclohydrolase: BF3219.
3) 5,10-Methenyltetrahydrofolate <=> 10-Formyltetrahydrofolate. 5,10-Methenyltetrahydrofolate + H2O <=> 10-Formyltetrahydrofolate + H+ (R01655, EC 3.5.4.9). Catalysed by methylenetetrahydrofolate dehydrogenase (NADP+) / methenyltetrahydrofolate cyclohydrolase: BF3219; methenyltetrahydrofolate cyclohydrolase: BF4145.
4) 10-Formyltetrahydrofolate <=> Tetrahydrofolate. Tetrahydrofolate + Formate + ATP <=> ADP + Orthophosphate + 10-Formyltetrahydrofolate (R00943, EC 6.3.4.3). Catalysed by formate--tetrahydrofolate ligase: BF2202.

[Histidine degradation, histidine => N-formiminoglutamate => glutamate (module M00045, complete in this genome)]
1) L-Histidine <=> Urocanate. L-Histidine <=> Urocanate + Ammonia (R01168, EC 4.3.1.3). Catalysed by histidine ammonia-lyase: BF4144.
2) Urocanate <=> 4-Imidazolone-5-propanoate. 4-Imidazolone-5-propanoate <=> Urocanate + H2O (R02914, EC 4.2.1.49). Catalysed by urocanate hydratase: BF4148.
3) 4-Imidazolone-5-propanoate <=> N-Formimino-L-glutamate. 4-Imidazolone-5-propanoate + H2O <=> N-Formimino-L-glutamate (R02288, EC 3.5.2.7). Catalysed by imidazolonepropionase: BF4146.
4) N-Formimino-L-glutamate <=> N-Formyl-L-glutamate. Reaction R02286. No gene is listed for this step.
5) N-Formyl-L-glutamate <=> L-Glutamate. Reaction R00525. No gene is listed for this step.
  Alternative to steps 4-5: N-Formimino-L-glutamate <=> L-Glutamate. 5-Formiminotetrahydrofolate + L-Glutamate <=> Tetrahydrofolate + N-Formimino-L-glutamate (R02287, EC 2.1.2.5). Catalysed by glutamate formiminotransferase / 5-formyltetrahydrofolate cyclo-ligase: BF4147.

[Isoleucine biosynthesis, pyruvate => 2-oxobutanoate (module M00535, complete in this genome)]
1) Pyruvate <=> (R)-2-Methylmalate. Acetyl-CoA + Pyruvate + H2O <=> (R)-2-Methylmalate + CoA (R07399, EC 2.3.3.21). Catalysed by (R)-citramalate synthase: BF3445.
2) (R)-2-Methylmalate <=> 2-Methylmaleate. (R)-2-Methylmalate <=> 2-Methylmaleate + H2O (R03896, EC 4.2.1.35). Catalysed by 3-isopropylmalate/(R)-2-methylmalate dehydratase large subunit: BF3447; 3-isopropylmalate/(R)-2-methylmalate dehydratase small subunit: BF3446.
3) 2-Methylmaleate <=> D-erythro-3-Methylmalate. 2-Methylmaleate + H2O <=> D-erythro-3-Methylmalate (R03898, EC 4.2.1.35). Catalysed by 3-isopropylmalate/(R)-2-methylmalate dehydratase large subunit: BF3447; 3-isopropylmalate/(R)-2-methylmalate dehydratase small subunit: BF3446.
4) D-erythro-3-Methylmalate <=> 2-Oxobutanoate. 2-Oxobutanoate + CO2 + NADH + H+ <=> D-erythro-3-Methylmalate + NAD+ (R00994, EC 1.1.1.85). Catalysed by 3-isopropylmalate dehydrogenase: BF3444.

[Glycine cleavage system (module M00621, complete in this genome)]
1) Glycine + Lipoylprotein <=> [Protein]-S8-aminomethyldihydrolipoyllysine + CO2 (R03425, EC 1.4.4.2). Catalysed by glycine cleavage system P protein (glycine dehydrogenase): BF2025.
2) [Protein]-S8-aminomethyldihydrolipoyllysine + Tetrahydrofolate <=> Dihydrolipoylprotein + 5,10-Methylenetetrahydrofolate + Ammonia (R04125, EC 2.1.2.10). Catalysed by glycine cleavage system T protein (aminomethyltransferase): BF1303.
3) Dihydrolipoylprotein <=> Lipoylprotein. Dihydrolipoylprotein + NAD+ <=> Lipoylprotein + NADH + H+ (R03815, EC 1.8.1.4). Catalysed by dihydrolipoyl dehydrogenase: BF0024, BF1618.
4) From the substrate of step 2: Glycine + Tetrahydrofolate <=> Ammonia + 5,10-Methylenetetrahydrofolate. Glycine + Tetrahydrofolate + NAD+ <=> 5,10-Methylenetetrahydrofolate + Ammonia + CO2 + NADH + H+ (R01221, EC 1.4.1.27). Catalysed by glycine cleavage system P protein (glycine dehydrogenase): BF2025; dihydrolipoyl dehydrogenase: BF0024, BF1618; glycine cleavage system T protein (aminomethyltransferase): BF1303; glycine cleavage system H protein: BF4363.

[Leucine biosynthesis, 2-oxoisovalerate => 2-oxoisocaproate (module M00432, complete in this genome)]
1) 3-Methyl-2-oxobutanoic acid + Acetyl-CoA <=> alpha-Isopropylmalate. alpha-Isopropylmalate + CoA <=> Acetyl-CoA + 3-Methyl-2-oxobutanoic acid + H2O (R01213, EC 2.3.3.13). Catalysed by 2-isopropylmalate synthase: BF3448.
2) alpha-Isopropylmalate => (2R,3S)-3-Isopropylmalate. alpha-Isopropylmalate <=> 2-Isopropylmaleate + H2O (R03968, EC 4.2.1.33). Catalysed by 3-isopropylmalate/(R)-2-methylmalate dehydratase large subunit: BF3447; 3-isopropylmalate/(R)-2-methylmalate dehydratase small subunit: BF3446. Then: (2R,3S)-3-Isopropylmalate <=> 2-Isopropylmaleate + H2O (R04001, EC 4.2.1.33). Catalysed by 3-isopropylmalate/(R)-2-methylmalate dehydratase large subunit: BF3447; 3-isopropylmalate/(R)-2-methylmalate dehydratase small subunit: BF3446.
3) (2R,3S)-3-Isopropylmalate <=> 4-Methyl-2-oxopentanoate. (2R,3S)-3-Isopropylmalate + NAD+ <=> (2S)-2-Isopropyl-3-oxosuccinate + NADH + H+ (R04426, EC 1.1.1.85). Catalysed by 3-isopropylmalate dehydrogenase: BF3444. Then: 4-Methyl-2-oxopentanoate + CO2 <=> (2S)-2-Isopropyl-3-oxosuccinate (R01652). Non-enzymatic.

[Pyruvate oxidation, pyruvate => acetyl-CoA (module M00307, complete in this genome)]
1) Pyruvate + Thiamin diphosphate => 2-(alpha-Hydroxyethyl)thiamine diphosphate. Pyruvate + Thiamin diphosphate <=> 2-(alpha-Hydroxyethyl)thiamine diphosphate + CO2 (R00014, EC 2.2.1.6). Catalysed by acetolactate synthase I/II/III large subunit: BF3762; acetolactate synthase I/III small subunit: BF3761.
2) 2-(alpha-Hydroxyethyl)thiamine diphosphate + Enzyme N6-(lipoyl)lysine => [Dihydrolipoyllysine-residue acetyltransferase] S-acetyldihydrolipoyllysine + Thiamin diphosphate. Reaction R03270. No gene is listed for this step.
3) [Dihydrolipoyllysine-residue acetyltransferase] S-acetyldihydrolipoyllysine => Acetyl-CoA + Enzyme N6-(dihydrolipoyl)lysine. Reaction R02569. No gene is listed for this step.
  Alternative to steps 1-3: Pyruvate <=> Acetyl-CoA. Pyruvate + CoA + NAD+ <=> Acetyl-CoA + CO2 + NADH + H+ (R00209, EC 1.2.1.104). Catalysed by dihydrolipoyl dehydrogenase: BF0024, BF1618. Alternatively: 2 Reduced ferredoxin + Acetyl-CoA + CO2 + 2 H+ <=> 2 Oxidized ferredoxin + Pyruvate + CoA (R01196, EC 1.2.7.1, 1.2.7.11). Catalysed by 2-oxoglutarate/2-oxoacid ferredoxin oxidoreductase subunit alpha: BF1648, BF4440; 2-oxoglutarate/2-oxoacid ferredoxin oxidoreductase subunit beta: BF1646, BF4441; pyruvate-ferredoxin/flavodoxin oxidoreductase: BF3332. Alternatively: Pyruvate + CoA + Oxidized flavodoxin <=> Acetyl-CoA + CO2 + Reduced flavodoxin (R10866, EC 1.2.8.1). Catalysed by pyruvate-ferredoxin/flavodoxin oxidoreductase: BF3332.
4) Enzyme N6-(dihydrolipoyl)lysine <=> Enzyme N6-(lipoyl)lysine. Reaction R07618 (BF0024, BF1618), as in step 6 of module M00009.

[dTDP-L-Rha biosynthesis, Glc-1P => dTDP-L-Rha (module M00793, complete in this genome)]
1) D-Glucose 1-phosphate <=> dTDP-glucose. dTTP + D-Glucose 1-phosphate <=> Diphosphate + dTDP-glucose (R02328, EC 2.7.7.24). Catalysed by glucose-1-phosphate thymidylyltransferase: BF0805, BF1094, BF2583, BF3664, BF3712.
2) dTDP-glucose <=> dTDP-4-oxo-6-deoxy-D-glucose. dTDP-glucose <=> dTDP-4-oxo-6-deoxy-D-glucose + H2O (R06513, EC 4.2.1.46). Catalysed by dTDP-glucose 4,6-dehydratase: BF0807, BF3711.
3) dTDP-4-oxo-6-deoxy-D-glucose <=> dTDP-4-dehydro-beta-L-rhamnose (R06514, EC 5.1.3.13). Catalysed by dTDP-4-dehydrorhamnose 3,5-epimerase: BF0806, BF2296.
4) dTDP-4-dehydro-beta-L-rhamnose <=> dTDP-L-rhamnose. dTDP-L-rhamnose + NADP+ <=> dTDP-4-dehydro-beta-L-rhamnose + NADPH + H+ (R02777, EC 1.1.1.133). Catalysed by dTDP-4-dehydrorhamnose reductase: BF1310, BF1845, BF2195, BF2569.

[Lipoic acid biosynthesis, plants and bacteria, octanoyl-ACP => dihydrolipoyl-E2/H (module M00881, complete in this genome)]
1) Octanoyl-[acp] <=> [Lipoyl-carrier protein E2]-N6-octanoyl-L-lysine. Octanoyl-[acp] + Lipoyl-carrier protein E2 <=> [Lipoyl-carrier protein E2]-N6-octanoyl-L-lysine + Acyl-carrier protein (R12427, EC 2.3.1.181). Catalysed by lipoyl(octanoyl) transferase: BF2034.
2) [Lipoyl-carrier protein E2]-N6-octanoyl-L-lysine <=> Enzyme N6-(dihydrolipoyl)lysine. [Lipoyl-carrier protein E2]-N6-octanoyl-L-lysine + [Fe-S] cluster scaffold protein carrying a [4Fe-4S]2+ cluster + 2 S-Adenosyl-L-methionine + 2 Reduced [2Fe-2S] ferredoxin + 8 H+ <=> Enzyme N6-(dihydrolipoyl)lysine + [Fe-S] cluster scaffold protein + 2 Hydrogen sulfide + 4 Fe2+ + 2 L-Methionine + 2 5'-Deoxyadenosine + 2 Oxidized [2Fe-2S] ferredoxin (R12423, EC 2.8.1.8). Catalysed by lipoyl synthase: BF0976.
3) From the substrate of step 1: Octanoyl-[acp] <=> [Glycine cleavage system H]-N6-octanoyl-L-lysine. Octanoyl-[acp] + Glycine cleavage system H <=> [Glycine cleavage system H]-N6-octanoyl-L-lysine + Acyl-carrier protein (R12428, EC 2.3.1.181). Catalysed by lipoyl(octanoyl) transferase: BF2034.
4) [Glycine cleavage system H]-N6-octanoyl-L-lysine <=> Dihydrolipoylprotein. [Glycine cleavage system H]-N6-octanoyl-L-lysine + [Fe-S] cluster scaffold protein carrying a [4Fe-4S]2+ cluster + 2 S-Adenosyl-L-methionine + 2 Reduced [2Fe-2S] ferredoxin + 8 H+ <=> Dihydrolipoylprotein + [Fe-S] cluster scaffold protein + 2 Hydrogen sulfide + 4 Fe2+ + 2 L-Methionine + 2 5'-Deoxyadenosine + 2 Oxidized [2Fe-2S] ferredoxin (R12424, EC 2.8.1.8). Catalysed by lipoyl synthase: BF0976.

[UDP-L-FucNAc biosynthesis, UDP-GlcNAc => UDP-L-FucNAc (module M00923, complete in this genome)]
1) UDP-N-acetyl-alpha-D-glucosamine <=> UDP-2-acetamido-2,6-dideoxy-beta-L-arabino-hexos-4-ulose. UDP-N-acetyl-alpha-D-glucosamine <=> UDP-2-acetamido-2,6-dideoxy-beta-L-arabino-hexos-4-ulose + H2O (R09697, EC 4.2.1.115). Catalysed by UDP-N-acetylglucosamine 4,6-dehydratase: BF1106, BF1844, BF2570.
2) UDP-2-acetamido-2,6-dideoxy-beta-L-arabino-hexos-4-ulose <=> UDP-2-acetamido-2,6-dideoxy-beta-L-lyxo-4-hexulose (R12553, EC 1.1.1.367). Catalysed by UDP-2-acetamido-2,6-beta-L-arabino-hexul-4-ose reductase: BF1107.
3) UDP-2-acetamido-2,6-dideoxy-beta-L-lyxo-4-hexulose <=> UDP-2-acetamido-2,6-dideoxy-beta-L-talose. UDP-2-acetamido-2,6-dideoxy-beta-L-lyxo-4-hexulose + NADPH + H+ <=> UDP-2-acetamido-2,6-dideoxy-beta-L-talose + NADP+ (R12552, EC 1.1.1.367). Catalysed by UDP-2-acetamido-2,6-beta-L-arabino-hexul-4-ose reductase: BF1107.
4) UDP-2-acetamido-2,6-dideoxy-beta-L-talose <=> UDP-N-acetyl-beta-L-fucosamine (R10676, EC 5.1.3.28). Catalysed by UDP-N-acetyl-L-fucosamine synthase: BF1108, BF1844.1, BF2569.1.

[Serine biosynthesis, glycerate-3P => serine (module M00020, complete in this genome)]
1) 3-Phospho-D-glycerate <=> 3-Phosphonooxypyruvate. 3-Phospho-D-glycerate + NAD+ <=> 3-Phosphonooxypyruvate + NADH + H+ (R01513, EC 1.1.1.95). Catalysed by D-3-phosphoglycerate dehydrogenase / 2-oxoglutarate reductase: BF2019.
2) 3-Phosphonooxypyruvate <=> O-Phospho-L-serine. O-Phospho-L-serine + 2-Oxoglutarate <=> 3-Phosphonooxypyruvate + L-Glutamate (R04173, EC 2.6.1.52). Catalysed by phosphoserine aminotransferase: BF2018.
3) O-Phospho-L-serine <=> L-Serine. O-Phospho-L-serine + H2O <=> L-Serine + Orthophosphate (R00582, EC 3.1.3.3). Catalysed by phosphoserine phosphatase: BF2300.

[Proline biosynthesis, glutamate => proline (module M00015, complete in this genome)]
1) L-Glutamate <=> L-Glutamyl 5-phosphate. ATP + L-Glutamate <=> ADP + L-Glutamyl 5-phosphate (R00239, EC 2.7.2.11). Catalysed by glutamate 5-kinase: BF0499.
2) L-Glutamyl 5-phosphate <=> L-Glutamate 5-semialdehyde. L-Glutamate 5-semialdehyde + Orthophosphate + NADP+ <=> L-Glutamyl 5-phosphate + NADPH + H+ (R03313, EC 1.2.1.41). Catalysed by glutamate-5-semialdehyde dehydrogenase: BF0498.
3) L-Glutamate 5-semialdehyde <=> (S)-1-Pyrroline-5-carboxylate. L-Glutamate 5-semialdehyde <=> (S)-1-Pyrroline-5-carboxylate + H2O (R03314). Non-enzymatic.
4) (S)-1-Pyrroline-5-carboxylate <=> L-Proline. L-Proline + NADP+ <=> (S)-1-Pyrroline-5-carboxylate + NADPH + H+ (R01251, EC 1.5.1.2). Catalysed by pyrroline-5-carboxylate reductase: BF0530.

[Phosphatidylethanolamine (PE) biosynthesis, PA => PS => PE (module M00093, complete in this genome)]
1) Phosphatidate <=> CDP-diacylglycerol. CTP + Phosphatidate <=> Diphosphate + CDP-diacylglycerol (R01799, EC 2.7.7.41). Catalysed by phosphatidate cytidylyltransferase: BF0773, BF3587.
2) CDP-diacylglycerol <=> Phosphatidylserine. CDP-diacylglycerol + L-Serine <=> CMP + Phosphatidylserine (R01800, EC 2.7.8.8). Catalysed by CDP-diacylglycerol---serine O-phosphatidyltransferase: BF0710.
3) Phosphatidylserine <=> Phosphatidylethanolamine. Phosphatidylserine <=> Phosphatidylethanolamine + CO2 (R02055, EC 4.1.1.65). Catalysed by phosphatidylserine decarboxylase: BF0711.

[GDP-Man biosynthesis, Man => GDP-Man (module M01015, complete in this genome)]
1) D-Mannose <=> D-Mannose 6-phosphate. ATP + D-Mannose <=> ADP + D-Mannose 6-phosphate (R01326, EC 2.7.1.1). Catalysed by hexokinase: BF2523.
2) D-Mannose 6-phosphate <=> D-Mannose 1-phosphate (R01818, EC 5.4.2.8). Catalysed by phosphomannomutase: BF3898.
3) D-Mannose 1-phosphate <=> GDP-mannose. GTP + D-Mannose 1-phosphate <=> Diphosphate + GDP-mannose (R00885, EC 2.7.7.13). Catalysed by mannose-1-phosphate guanylyltransferase: BF2935, BF4322.

[Cysteine biosynthesis, serine => cysteine (module M00021, complete in this genome)]
1) L-Serine <=> O-Acetyl-L-serine. L-Serine + Acetyl-CoA <=> O-Acetyl-L-serine + CoA (R00586, EC 2.3.1.30). Catalysed by serine O-acetyltransferase: BF0087, BF2785.
2) O-Acetyl-L-serine + Hydrogen sulfide <=> L-Cysteine. O-Acetyl-L-serine + Hydrogen sulfide <=> L-Cysteine + Acetate (R00897, EC 2.5.1.47). Catalysed by cysteine synthase: BF3430, BF4576.

[Phosphate acetyltransferase-acetate kinase pathway, acetyl-CoA => acetate (module M00579, complete in this genome)]
1) Acetyl-CoA <=> Acetyl phosphate. Acetyl-CoA + Orthophosphate <=> CoA + Acetyl phosphate (R00230, EC 2.3.1.8). Catalysed by phosphate acetyltransferase: BF0478.
2) Acetyl phosphate <=> Acetate. ATP + Acetate <=> ADP + Acetyl phosphate (R00315, EC 2.7.2.1). Catalysed by acetate kinase: BF0479.

[CAM (Crassulacean acid metabolism), light (module M00169, complete in this genome)]
1) (S)-Malate <=> Pyruvate + CO2. (S)-Malate + NADP+ <=> Pyruvate + CO2 + NADPH + H+ (R00216, EC 1.1.1.40). Catalysed by malate dehydrogenase (oxaloacetate-decarboxylating)(NADP+): BF3605.
2) Pyruvate <=> Phosphoenolpyruvate. ATP + Pyruvate + Orthophosphate <=> AMP + Phosphoenolpyruvate + Diphosphate (R00206, EC 2.7.9.1). Catalysed by pyruvate, orthophosphate dikinase: BF2538.

[Glycogen degradation, glycogen => glucose-6P (module M00855, complete in this genome)]
1) Starch <=> D-Glucose 1-phosphate. Starch + Orthophosphate <=> Amylose + D-Glucose 1-phosphate (R02111, EC 2.4.1.1). Catalysed by glycogen phosphorylase: BF2726; 4-alpha-glucanotransferase: BF3828; pullulanase: BF3261.
2) D-Glucose 1-phosphate <=> D-Glucose 6-phosphate (R08639, EC 5.4.2.2). Catalysed by phosphoglucomutase: BF1478.

[GDP-L-Fuc biosynthesis, GDP-Man => GDP-L-Fuc (module M01016, complete in this genome)]
1) GDP-mannose <=> GDP-4-dehydro-6-deoxy-D-mannose. GDP-mannose <=> GDP-4-dehydro-6-deoxy-D-mannose + H2O (R00888, EC 4.2.1.47). Catalysed by GDPmannose 4,6-dehydratase: BF1823.
2) GDP-4-dehydro-6-deoxy-D-mannose <=> GDP-L-fucose. GDP-L-fucose + NADP+ <=> GDP-4-dehydro-6-deoxy-D-mannose + NADPH + H+ (R05692, EC 1.1.1.271). Catalysed by GDP-L-fucose synthase: BF1822.

[UDP-GlcA/GalA biosynthesis, UDP-Glc => UDP-GlcA => UDP-GalA (module M00999, complete in this genome)]
1) UDP-glucose <=> UDP-glucuronate. UDP-glucose + H2O + 2 NAD+ <=> UDP-glucuronate + 2 NADH + 2 H+ (R00286, EC 1.1.1.22). Catalysed by UDPglucose 6-dehydrogenase: BF1839, BF2297, BF3920.
2) UDP-glucuronate <=> UDP-D-galacturonate (R01385, EC 5.1.3.6). Catalysed by UDP-glucuronate 4-epimerase: BF1838, BF3440, BF3921.

[UDP-ManNAcA biosynthesis, UDP-GlcNAc => UDP-ManNAcA (module M01014, complete in this genome)]
1) UDP-N-acetyl-alpha-D-glucosamine <=> UDP-N-acetyl-D-mannosamine (R00420, EC 5.1.3.14). Catalysed by UDP-N-acetylglucosamine 2-epimerase (non-hydrolysing): BF1100, BF1886, BF3656, BF4509.
2) UDP-N-acetyl-D-mannosamine <=> UDP-N-acetyl-D-mannosaminouronate. UDP-N-acetyl-D-mannosamine + 2 NAD+ + H2O <=> UDP-N-acetyl-D-mannosaminouronate + 2 NADH + 2 H+ (R03317, EC 1.1.1.336). Catalysed by UDP-N-acetyl-D-mannosaminuronic acid dehydrogenase: BF1099, BF4510.

[GDP-L-Fuc biosynthesis, L-Fuc => GDP-L-Fuc (module M01001, complete in this genome)]
1) L-Fucose <=> L-Fucose 1-phosphate. ATP + L-Fucose <=> ADP + L-Fucose 1-phosphate (R03161, EC 2.7.1.52). Catalysed by fucokinase / fucose-1-phosphate guanylyltransferase: BF2586.
2) L-Fucose 1-phosphate <=> GDP-L-fucose. GTP + L-Fucose 1-phosphate <=> Diphosphate + GDP-L-fucose (R01951, EC 2.7.7.30). Catalysed by fucokinase / fucose-1-phosphate guanylyltransferase: BF2586.
